# Phenylalanine metabolism - Staphylococcus epidermidis ATCC 12228
KEGG pathway sep00360
Organism: Staphylococcus epidermidis ATCC 12228 (Prokaryotes > Bacteria > Bacilli > Staphylococcus)
Genes are placed on KEGG's reference pathway by orthology. The organism may not use every step.
Class: Metabolism > Amino acid metabolism

## Reactions
* 2-Hydroxy-2,4-pentadienoate => 4-Hydroxy-2-oxopentanoate. 2-Hydroxy-2,4-pentadienoate + H2O <=> 4-Hydroxy-2-oxopentanoate (R02601, EC 4.2.1.80). Catalysed by 2-keto-4-pentenoate hydratase: SE_2356.
* Phenylpyruvate <=> L-Phenylalanine. L-Phenylalanine + 2-Oxoglutarate <=> Phenylpyruvate + L-Glutamate (R00694, EC 2.6.1.9). Catalysed by histidinol-phosphate aminotransferase: SE_0504.
* D-Phenylalanine <=> Phenylpyruvate. D-Phenylalanine + 2-Oxoglutarate <=> Phenylpyruvate + D-Glutamate (R01582, EC 2.6.1.21). Catalysed by D-alanine transaminase: SE_1423.
* L-Phenylalanine => Phenethylamine. L-Phenylalanine <=> Phenethylamine + CO2 (R00699, EC 4.1.1.28). Catalysed by aromatic-L-amino-acid/L-tryptophan decarboxylase: SE_0112.
